Biosynthesis of amino acids - Sphingopyxis sp. YF1
KEGG pathway spyf01230
Organism: Sphingopyxis sp. YF1 (Prokaryotes > Bacteria > Alphaproteobacteria > Sphingopyxis)
Genes are placed on KEGG's reference pathway by orthology. The organism may not use every step.
Class: Pathway map

Valine/isoleucine biosynthesis, pyruvate => valine / 2-oxobutanoate => isoleucine (module M00019, complete in this genome):
(1) Pyruvate => (S)-2-Acetolactate. (S)-2-Acetolactate + CO2 <=> 2 Pyruvate (R00226, EC 2.2.1.6). Catalysed by acetolactate synthase I/II/III large subunit: ilvB (EAO27_10365), EAO27_10925, EAO27_12000; acetolactate synthase I/III small subunit: ilvN (EAO27_10370).
(2) (S)-2-Acetolactate <=> 3-Hydroxy-3-methyl-2-oxobutanoic acid (R05071, EC 1.1.1.86). Catalysed by ketol-acid reductoisomerase: ilvC (EAO27_10375).
(3) 3-Hydroxy-3-methyl-2-oxobutanoic acid => (R)-2,3-Dihydroxy-3-methylbutanoate. (R)-2,3-Dihydroxy-3-methylbutanoate + NADP+ <=> 3-Hydroxy-3-methyl-2-oxobutanoic acid + NADPH + H+ (R04440, EC 1.1.1.86). Catalysed by ketol-acid reductoisomerase: ilvC.
Alternative to steps 2-3: (S)-2-Acetolactate => (R)-2,3-Dihydroxy-3-methylbutanoate. (R)-2,3-Dihydroxy-3-methylbutanoate + NADP+ <=> (S)-2-Acetolactate + NADPH + H+ (R04439, EC 1.1.1.86). Catalysed by ketol-acid reductoisomerase: ilvC.
(4) (R)-2,3-Dihydroxy-3-methylbutanoate => 3-Methyl-2-oxobutanoic acid. (R)-2,3-Dihydroxy-3-methylbutanoate <=> 3-Methyl-2-oxobutanoic acid + H2O (R04441, EC 4.2.1.9). Catalysed by dihydroxy-acid dehydratase: EAO27_10410.
(5) 3-Methyl-2-oxobutanoic acid <=> L-Valine. L-Valine + 2-Oxoglutarate <=> 3-Methyl-2-oxobutanoic acid + L-Glutamate (R01214, EC 2.6.1.42). Catalysed by branched-chain amino acid aminotransferase: EAO27_14300.
(6) New starting compound: 2-Oxobutanoate => (S)-2-Aceto-2-hydroxybutanoate. Pyruvate + 2-Oxobutanoate <=> (S)-2-Aceto-2-hydroxybutanoate + CO2 (R08648, EC 2.2.1.6). Catalysed by acetolactate synthase I/II/III large subunit: ilvB, EAO27_10925, EAO27_12000; acetolactate synthase I/III small subunit: ilvN.
(7) (S)-2-Aceto-2-hydroxybutanoate <=> (R)-3-Hydroxy-3-methyl-2-oxopentanoate (R05069, EC 1.1.1.86). Catalysed by ketol-acid reductoisomerase: ilvC.
(8) (R)-3-Hydroxy-3-methyl-2-oxopentanoate => (R)-2,3-Dihydroxy-3-methylpentanoate. (R)-2,3-Dihydroxy-3-methylpentanoate + NADP+ <=> (R)-3-Hydroxy-3-methyl-2-oxopentanoate + NADPH + H+ (R05068, EC 1.1.1.86). Catalysed by ketol-acid reductoisomerase: ilvC.
(9) (R)-2,3-Dihydroxy-3-methylpentanoate => (S)-3-Methyl-2-oxopentanoic acid. (R)-2,3-Dihydroxy-3-methylpentanoate <=> (S)-3-Methyl-2-oxopentanoic acid + H2O (R05070, EC 4.2.1.9). Catalysed by dihydroxy-acid dehydratase: EAO27_10410.
(10) (S)-3-Methyl-2-oxopentanoic acid <=> L-Isoleucine. L-Isoleucine + 2-Oxoglutarate <=> (S)-3-Methyl-2-oxopentanoic acid + L-Glutamate (R02199, EC 2.6.1.42). Catalysed by branched-chain amino acid aminotransferase: EAO27_14300.

Lysine biosynthesis, succinyl-DAP pathway, aspartate => lysine (module M00016, complete in this genome):
(1) L-Aspartate => 4-Phospho-L-aspartate. ATP + L-Aspartate <=> ADP + 4-Phospho-L-aspartate (R00480, EC 2.7.2.4). Catalysed by aspartate kinase: EAO27_13010.
(2) 4-Phospho-L-aspartate => L-Aspartate 4-semialdehyde. L-Aspartate 4-semialdehyde + Orthophosphate + NADP+ <=> 4-Phospho-L-aspartate + NADPH + H+ (R02291, EC 1.2.1.11). Catalysed by aspartate-semialdehyde dehydrogenase: EAO27_15410.
(3) L-Aspartate 4-semialdehyde => (2S,4S)-4-Hydroxy-2,3,4,5-tetrahydrodipicolinate. L-Aspartate 4-semialdehyde + Pyruvate <=> (2S,4S)-4-Hydroxy-2,3,4,5-tetrahydrodipicolinate + H2O (R10147, EC 4.3.3.7). Catalysed by 4-hydroxy-tetrahydrodipicolinate synthase: EAO27_05365.
(4) (2S,4S)-4-Hydroxy-2,3,4,5-tetrahydrodipicolinate => 2,3,4,5-Tetrahydrodipicolinate. 2,3,4,5-Tetrahydrodipicolinate + NAD+ + H2O <=> (2S,4S)-4-Hydroxy-2,3,4,5-tetrahydrodipicolinate + NADH + H+ (R04198, EC 1.17.1.8). Catalysed by 4-hydroxy-tetrahydrodipicolinate reductase: EAO27_20420. Alternatively: 2,3,4,5-Tetrahydrodipicolinate + NADP+ + H2O <=> (2S,4S)-4-Hydroxy-2,3,4,5-tetrahydrodipicolinate + NADPH + H+ (R04199, EC 1.17.1.8). Catalysed by 4-hydroxy-tetrahydrodipicolinate reductase: EAO27_20420.
(5) 2,3,4,5-Tetrahydrodipicolinate => N-Succinyl-2-L-amino-6-oxoheptanedioate. Succinyl-CoA + 2,3,4,5-Tetrahydrodipicolinate + H2O <=> CoA + N-Succinyl-2-L-amino-6-oxoheptanedioate (R04365, EC 2.3.1.117). Catalysed by 2,3,4,5-tetrahydropyridine-2,6-dicarboxylate N-succinyltransferase: dapD (EAO27_17855).
(6) N-Succinyl-2-L-amino-6-oxoheptanedioate => N-Succinyl-LL-2,6-diaminoheptanedioate. N-Succinyl-LL-2,6-diaminoheptanedioate + 2-Oxoglutarate <=> N-Succinyl-2-L-amino-6-oxoheptanedioate + L-Glutamate (R04475, EC 2.6.1.17). Catalysed by acetylornithine/N-succinyldiaminopimelate aminotransferase: EAO27_07355.
(7) N-Succinyl-LL-2,6-diaminoheptanedioate => LL-2,6-Diaminoheptanedioate. N-Succinyl-LL-2,6-diaminoheptanedioate + H2O <=> Succinate + LL-2,6-Diaminoheptanedioate (R02734, EC 3.5.1.18). Catalysed by succinyl-diaminopimelate desuccinylase: EAO27_00045.
(8) LL-2,6-Diaminoheptanedioate <=> meso-2,6-Diaminoheptanedioate (R02735, EC 5.1.1.7). Catalysed by diaminopimelate epimerase: EAO27_15475.
(9) meso-2,6-Diaminoheptanedioate => L-Lysine. meso-2,6-Diaminoheptanedioate <=> L-Lysine + CO2 (R00451, EC 4.1.1.20). Catalysed by diaminopimelate decarboxylase: lysA (EAO27_02940).

Histidine biosynthesis, PRPP => histidine (module M00026, complete in this genome):
(1) 5-Phospho-alpha-D-ribose 1-diphosphate => 1-(5-Phospho-D-ribosyl)-ATP. 1-(5-Phospho-D-ribosyl)-ATP + Diphosphate <=> ATP + 5-Phospho-alpha-D-ribose 1-diphosphate (R01071, EC 2.4.2.17). Catalysed by ATP phosphoribosyltransferase: EAO27_11365; ATP phosphoribosyltransferase regulatory subunit: EAO27_12115.
(2) 1-(5-Phospho-D-ribosyl)-ATP => Phosphoribosyl-AMP. 1-(5-Phospho-D-ribosyl)-ATP + H2O <=> Phosphoribosyl-AMP + Diphosphate (R04035, EC 3.6.1.31). Catalysed by phosphoribosyl-ATP pyrophosphohydrolase: EAO27_17265.
(3) Phosphoribosyl-AMP => 5-(5-Phospho-D-ribosylaminoformimino)-1-(5-phosphoribosyl)-imidazole-4-carboxamide. Phosphoribosyl-AMP + H2O <=> 5-(5-Phospho-D-ribosylaminoformimino)-1-(5-phosphoribosyl)-imidazole-4-carboxamide (R04037, EC 3.5.4.19). Catalysed by phosphoribosyl-AMP cyclohydrolase: hisI (EAO27_07105).
(4) 5-(5-Phospho-D-ribosylaminoformimino)-1-(5-phosphoribosyl)-imidazole-4-carboxamide <=> N-(5'-Phospho-D-1'-ribulosylformimino)-5-amino-1-(5''-phospho-D-ribosyl)-4-imidazolecarboxamide (R04640, EC 5.3.1.16). Catalysed by phosphoribosylformimino-5-aminoimidazole carboxamide ribotide isomerase: hisA (EAO27_16395).
(5) N-(5'-Phospho-D-1'-ribulosylformimino)-5-amino-1-(5''-phospho-D-ribosyl)-4-imidazolecarboxamide => D-erythro-1-(Imidazol-4-yl)glycerol 3-phosphate. N-(5'-Phospho-D-1'-ribulosylformimino)-5-amino-1-(5''-phospho-D-ribosyl)-4-imidazolecarboxamide + L-Glutamine <=> D-erythro-1-(Imidazol-4-yl)glycerol 3-phosphate + 1-(5'-Phosphoribosyl)-5-amino-4-imidazolecarboxamide + L-Glutamate (R04558, EC 4.3.2.10). Catalysed by imidazole glycerol-phosphate synthase subunit HisF: hisF (EAO27_08070), hisF (EAO27_16400); imidazole glycerol-phosphate synthase subunit HisH: hisH (EAO27_08080), hisH (EAO27_16390).
(6) D-erythro-1-(Imidazol-4-yl)glycerol 3-phosphate => 3-(Imidazol-4-yl)-2-oxopropyl phosphate. D-erythro-1-(Imidazol-4-yl)glycerol 3-phosphate <=> 3-(Imidazol-4-yl)-2-oxopropyl phosphate + H2O (R03457, EC 4.2.1.19). Catalysed by imidazoleglycerol-phosphate dehydratase: hisB (EAO27_16385).
(7) 3-(Imidazol-4-yl)-2-oxopropyl phosphate => L-Histidinol phosphate. L-Histidinol phosphate + 2-Oxoglutarate <=> 3-(Imidazol-4-yl)-2-oxopropyl phosphate + L-Glutamate (R03243, EC 2.6.1.9). Catalysed by histidinol-phosphate aminotransferase: EAO27_18165.
(8) L-Histidinol phosphate => L-Histidinol. L-Histidinol phosphate + H2O <=> L-Histidinol + Orthophosphate (R03013, EC 3.1.3.15). Catalysed by histidinol-phosphatase: hisN (EAO27_17565).
(9) L-Histidinol => L-Histidinal. L-Histidinol + NAD+ <=> L-Histidinal + NADH + H+ (R03012, EC 1.1.1.23). Catalysed by histidinol dehydrogenase: hisD (EAO27_11360).
(10) L-Histidinal => L-Histidine. L-Histidinal + H2O + NAD+ <=> L-Histidine + NADH + H+ (R01163, EC 1.1.1.23). Catalysed by histidinol dehydrogenase: hisD.

Shikimate pathway, phosphoenolpyruvate + erythrose-4P => chorismate (module M00022, complete in this genome):
(1) Phosphoenolpyruvate + D-Erythrose 4-phosphate => 2-Dehydro-3-deoxy-D-arabino-heptonate 7-phosphate. Phosphoenolpyruvate + D-Erythrose 4-phosphate + H2O <=> 2-Dehydro-3-deoxy-D-arabino-heptonate 7-phosphate + Orthophosphate (R01826, EC 2.5.1.54). Catalysed by 3-deoxy-7-phosphoheptulonate synthase: EAO27_02370.
(2) 2-Dehydro-3-deoxy-D-arabino-heptonate 7-phosphate => 3-Dehydroquinate. 2-Dehydro-3-deoxy-D-arabino-heptonate 7-phosphate <=> 3-Dehydroquinate + Orthophosphate (R03083, EC 4.2.3.4). Catalysed by 3-dehydroquinate synthase: EAO27_14635.
(3) 3-Dehydroquinate => 3-Dehydroshikimate. 3-Dehydroquinate <=> 3-Dehydroshikimate + H2O (R03084, EC 4.2.1.10). Catalysed by 3-dehydroquinate dehydratase II: EAO27_04145.
(4) 3-Dehydroshikimate => Shikimate. Shikimate + NADP+ <=> 3-Dehydroshikimate + NADPH + H+ (R02413, EC 1.1.1.25). Catalysed by shikimate dehydrogenase: EAO27_17920.
(5) Shikimate => Shikimate 3-phosphate. ATP + Shikimate <=> ADP + Shikimate 3-phosphate (R02412, EC 2.7.1.71). Catalysed by shikimate kinase: EAO27_14630.
(6) Shikimate 3-phosphate => 5-O-(1-Carboxyvinyl)-3-phosphoshikimate. Phosphoenolpyruvate + Shikimate 3-phosphate <=> Orthophosphate + 5-O-(1-Carboxyvinyl)-3-phosphoshikimate (R03460, EC 2.5.1.19). Catalysed by 3-phosphoshikimate 1-carboxyvinyltransferase: aroA (EAO27_09905).
(7) 5-O-(1-Carboxyvinyl)-3-phosphoshikimate => Chorismate. 5-O-(1-Carboxyvinyl)-3-phosphoshikimate <=> Chorismate + Orthophosphate (R01714, EC 4.2.3.5). Catalysed by chorismate synthase: EAO27_11870.

Tryptophan biosynthesis, chorismate => tryptophan (module M00023, complete in this genome):
(1) Chorismate => Anthranilate. Chorismate + Ammonia <=> Anthranilate + Pyruvate + H2O (R00985, EC 4.1.3.27). Catalysed by anthranilate synthase component I: EAO27_10515; anthranilate synthase component II: EAO27_10535. Alternatively: Chorismate + L-Glutamine <=> Anthranilate + Pyruvate + L-Glutamate (R00986, EC 4.1.3.27). Catalysed by anthranilate synthase component I: EAO27_10515; anthranilate synthase component II: EAO27_10535.
(2) Anthranilate => N-(5-Phospho-D-ribosyl)anthranilate. N-(5-Phospho-D-ribosyl)anthranilate + Diphosphate <=> Anthranilate + 5-Phospho-alpha-D-ribose 1-diphosphate (R01073, EC 2.4.2.18). Catalysed by anthranilate phosphoribosyltransferase: trpD (EAO27_10540).
(3) N-(5-Phospho-D-ribosyl)anthranilate <=> 1-(2-Carboxyphenylamino)-1-deoxy-D-ribulose 5-phosphate (R03509, EC 5.3.1.24). Catalysed by phosphoribosylanthranilate isomerase: EAO27_08950.
(4) 1-(2-Carboxyphenylamino)-1-deoxy-D-ribulose 5-phosphate => Indoleglycerol phosphate. 1-(2-Carboxyphenylamino)-1-deoxy-D-ribulose 5-phosphate <=> Indoleglycerol phosphate + CO2 + H2O (R03508, EC 4.1.1.48). Catalysed by indole-3-glycerol phosphate synthase: trpC (EAO27_10545).
(5) Indoleglycerol phosphate => L-Tryptophan. L-Serine + Indoleglycerol phosphate <=> L-Tryptophan + D-Glyceraldehyde 3-phosphate + H2O (R02722, EC 4.2.1.20). Catalysed by tryptophan synthase alpha chain: EAO27_08960; tryptophan synthase beta chain: trpB (EAO27_04820), trpB (EAO27_08955).

Glycolysis, core module involving three-carbon compounds (module M00002, complete in this genome):
(1) Glycerone phosphate <=> D-Glyceraldehyde 3-phosphate. D-Glyceraldehyde 3-phosphate <=> Glycerone phosphate (R01015, EC 5.3.1.1). Catalysed by triosephosphate isomerase (TIM): EAO27_10505.
(2) D-Glyceraldehyde 3-phosphate <=> 3-Phospho-D-glyceroyl phosphate. D-Glyceraldehyde 3-phosphate + Orthophosphate + NAD+ <=> 3-Phospho-D-glyceroyl phosphate + NADH + H+ (R01061, EC 1.2.1.12). Catalysed by glyceraldehyde 3-phosphate dehydrogenase (phosphorylating): gap (EAO27_07725).
(3) 3-Phospho-D-glyceroyl phosphate <=> 3-Phospho-D-glycerate. ATP + 3-Phospho-D-glycerate <=> ADP + 3-Phospho-D-glyceroyl phosphate (R01512, EC 2.7.2.3). Catalysed by phosphoglycerate kinase: EAO27_07730.
(4) 3-Phospho-D-glycerate <=> 2-Phospho-D-glycerate. 2-Phospho-D-glycerate <=> 3-Phospho-D-glycerate (R01518, EC 5.4.2.11). Catalysed by 2,3-bisphosphoglycerate-dependent phosphoglycerate mutase: EAO27_17865.
(5) 2-Phospho-D-glycerate <=> Phosphoenolpyruvate. 2-Phospho-D-glycerate <=> Phosphoenolpyruvate + H2O (R00658, EC 4.2.1.11). Catalysed by enolase 1/2/3: EAO27_06450, EAO27_09135, EAO27_10010.
(6) Phosphoenolpyruvate => Pyruvate. ATP + Pyruvate <=> ADP + Phosphoenolpyruvate (R00200, EC 2.7.1.40). Catalysed by pyruvate kinase: pyk (EAO27_12505).

Threonine biosynthesis, aspartate => homoserine => threonine (module M00018, complete in this genome):
(1) L-Aspartate => 4-Phospho-L-aspartate. Reaction R00480 (EAO27_13010), as in step 1 of module M00016.
(2) 4-Phospho-L-aspartate => L-Aspartate 4-semialdehyde. Reaction R02291 (EAO27_15410), as in step 2 of module M00016.
(3) L-Aspartate 4-semialdehyde => L-Homoserine. L-Homoserine + NAD+ <=> L-Aspartate 4-semialdehyde + NADH + H+ (R01773, EC 1.1.1.3). Catalysed by homoserine dehydrogenase: EAO27_19785. Alternatively: L-Homoserine + NADP+ <=> L-Aspartate 4-semialdehyde + NADPH + H+ (R01775, EC 1.1.1.3). Catalysed by homoserine dehydrogenase: EAO27_19785.
(4) L-Homoserine => O-Phospho-L-homoserine. ATP + L-Homoserine <=> ADP + O-Phospho-L-homoserine (R01771, EC 2.7.1.39). Catalysed by homoserine kinase type II: thrB (EAO27_05250).
(5) O-Phospho-L-homoserine => L-Threonine. O-Phospho-L-homoserine + H2O <=> L-Threonine + Orthophosphate (R01466, EC 4.2.3.1). Catalysed by threonine synthase: EAO27_04575.

Ornithine biosynthesis, glutamate => ornithine (module M00028, complete in this genome):
(1) L-Glutamate => N-Acetyl-L-glutamate. Acetyl-CoA + L-Glutamate <=> CoA + N-Acetyl-L-glutamate (R00259, EC 2.3.1.1). Catalysed by glutamate N-acetyltransferase / amino-acid N-acetyltransferase: argJ (EAO27_15330).
(2) N-Acetyl-L-glutamate => N-Acetyl-L-glutamate 5-phosphate. ATP + N-Acetyl-L-glutamate <=> ADP + N-Acetyl-L-glutamate 5-phosphate (R02649, EC 2.7.2.8). Catalysed by acetylglutamate kinase: argB (EAO27_19095).
(3) N-Acetyl-L-glutamate 5-phosphate => N-Acetyl-L-glutamate 5-semialdehyde. N-Acetyl-L-glutamate 5-semialdehyde + Orthophosphate + NADP+ <=> N-Acetyl-L-glutamate 5-phosphate + NADPH + H+ (R03443, EC 1.2.1.38). Catalysed by N-acetyl-gamma-glutamyl-phosphate reductase: argC (EAO27_11615).
(4) N-Acetyl-L-glutamate 5-semialdehyde => N-Acetylornithine. N-Acetylornithine + 2-Oxoglutarate <=> N-Acetyl-L-glutamate 5-semialdehyde + L-Glutamate (R02283, EC 2.6.1.11). Catalysed by acetylornithine/N-succinyldiaminopimelate aminotransferase: EAO27_07355.
(5) N-Acetylornithine => L-Ornithine. N-Acetylornithine + L-Glutamate <=> L-Ornithine + N-Acetyl-L-glutamate (R02282, EC 2.3.1.35). Catalysed by glutamate N-acetyltransferase / amino-acid N-acetyltransferase: argJ.

Pentose phosphate pathway, non-oxidative phase, fructose-6P => ribose-5P (module M00007, complete in this genome):
(1) D-Fructose 6-phosphate + D-Glyceraldehyde 3-phosphate <=> D-Erythrose 4-phosphate + D-Xylulose 5-phosphate (R01067, EC 2.2.1.1). Catalysed by transketolase: tkt (EAO27_07720).
(2) D-Erythrose 4-phosphate + D-Fructose 6-phosphate <=> Sedoheptulose 7-phosphate + D-Glyceraldehyde 3-phosphate. Sedoheptulose 7-phosphate + D-Glyceraldehyde 3-phosphate <=> D-Erythrose 4-phosphate + D-Fructose 6-phosphate (R08575, EC 2.2.1.2). Catalysed by transaldolase: fsa (EAO27_14665).
(3) Sedoheptulose 7-phosphate + D-Glyceraldehyde 3-phosphate <=> D-Ribose 5-phosphate + D-Xylulose 5-phosphate (R01641, EC 2.2.1.1). Catalysed by transketolase: tkt.
(4) D-Xylulose 5-phosphate <=> D-Ribulose 5-phosphate. D-Ribulose 5-phosphate <=> D-Xylulose 5-phosphate (R01529, EC 5.1.3.1). Catalysed by ribulose-phosphate 3-epimerase: EAO27_16420.
(5) D-Ribulose 5-phosphate <=> D-Ribose 5-phosphate. D-Ribose 5-phosphate <=> D-Ribulose 5-phosphate (R01056, EC 5.3.1.6). Catalysed by ribose 5-phosphate isomerase B: rpiB (EAO27_06325).

Serine biosynthesis, glycerate-3P => serine (module M00020, complete in this genome):
(1) 3-Phospho-D-glycerate <=> 3-Phosphonooxypyruvate. 3-Phospho-D-glycerate + NAD+ <=> 3-Phosphonooxypyruvate + NADH + H+ (R01513, EC 1.1.1.95). Catalysed by D-3-phosphoglycerate dehydrogenase / 2-oxoglutarate reductase: EAO27_12110.
(2) 3-Phosphonooxypyruvate <=> O-Phospho-L-serine. O-Phospho-L-serine + 2-Oxoglutarate <=> 3-Phosphonooxypyruvate + L-Glutamate (R04173, EC 2.6.1.52). Catalysed by phosphoserine aminotransferase: EAO27_12105.
(3) O-Phospho-L-serine => L-Serine. O-Phospho-L-serine + H2O <=> L-Serine + Orthophosphate (R00582, EC 3.1.3.3). Catalysed by phosphoserine phosphatase: serB (EAO27_10355).

Citrate cycle, first carbon oxidation, oxaloacetate => 2-oxoglutarate (module M00010, complete in this genome):
(1) Oxaloacetate + Acetyl-CoA => Citrate. Citrate + CoA <=> Acetyl-CoA + H2O + Oxaloacetate (R00351, EC 2.3.3.1). Catalysed by citrate synthase: EAO27_07960, EAO27_07965, EAO27_08370.
(2) Citrate => Isocitrate. Citrate <=> cis-Aconitate + H2O (R01325, EC 4.2.1.3). Catalysed by aconitate hydratase A / 2-methylisocitrate dehydratase: acnA (EAO27_01305). Then: Isocitrate <=> cis-Aconitate + H2O (R01900, EC 4.2.1.3). Catalysed by aconitate hydratase A / 2-methylisocitrate dehydratase: acnA. Alternatively: Citrate <=> Isocitrate (R01324, EC 4.2.1.3). Catalysed by aconitate hydratase A / 2-methylisocitrate dehydratase: acnA.
(3) Isocitrate => 2-Oxoglutarate. Isocitrate + NADP+ <=> Oxalosuccinate + NADPH + H+ (R01899, EC 1.1.1.42). Catalysed by isocitrate dehydrogenase: EAO27_03430. Then: Oxalosuccinate <=> 2-Oxoglutarate + CO2 (R00268, EC 1.1.1.42). Catalysed by isocitrate dehydrogenase: EAO27_03430. Alternatively: Isocitrate + NADP+ <=> 2-Oxoglutarate + CO2 + NADPH + H+ (R00267, EC 1.1.1.42). Catalysed by isocitrate dehydrogenase: EAO27_03430.

Proline biosynthesis, glutamate => proline (module M00015, complete in this genome):
(1) L-Glutamate => L-Glutamyl 5-phosphate. ATP + L-Glutamate <=> ADP + L-Glutamyl 5-phosphate (R00239, EC 2.7.2.11). Catalysed by glutamate 5-kinase: EAO27_02315.
(2) L-Glutamyl 5-phosphate => L-Glutamate 5-semialdehyde. L-Glutamate 5-semialdehyde + Orthophosphate + NADP+ <=> L-Glutamyl 5-phosphate + NADPH + H+ (R03313, EC 1.2.1.41). Catalysed by glutamate-5-semialdehyde dehydrogenase: EAO27_14960.
(3) L-Glutamate 5-semialdehyde => (S)-1-Pyrroline-5-carboxylate. L-Glutamate 5-semialdehyde <=> (S)-1-Pyrroline-5-carboxylate + H2O (R03314). Non-enzymatic.
(4) (S)-1-Pyrroline-5-carboxylate => L-Proline. L-Proline + NADP+ <=> (S)-1-Pyrroline-5-carboxylate + NADPH + H+ (R01251, EC 1.5.1.2). Catalysed by pyrroline-5-carboxylate reductase: proC (EAO27_14310).

Arginine biosynthesis, ornithine => arginine (module M00844, complete in this genome):
(1) Carbamoyl phosphate + L-Ornithine => L-Citrulline. Carbamoyl phosphate + L-Ornithine <=> Orthophosphate + L-Citrulline (R01398, EC 2.1.3.3). Catalysed by ornithine carbamoyltransferase: argF (EAO27_07360).
(2) L-Citrulline + L-Aspartate => N-(L-Arginino)succinate. ATP + L-Citrulline + L-Aspartate <=> AMP + Diphosphate + N-(L-Arginino)succinate (R01954, EC 6.3.4.5). Catalysed by argininosuccinate synthase: EAO27_12240.
(3) N-(L-Arginino)succinate => L-Arginine + Fumarate. N-(L-Arginino)succinate <=> Fumarate + L-Arginine (R01086, EC 4.3.2.1). Catalysed by argininosuccinate lyase: argH (EAO27_02930).

Methionine biosynthesis, aspartate => homoserine => methionine (module M00017, partly present):
(1) L-Aspartate => 4-Phospho-L-aspartate. Reaction R00480 (EAO27_13010), as in step 1 of module M00016.
(2) 4-Phospho-L-aspartate => L-Aspartate 4-semialdehyde. Reaction R02291 (EAO27_15410), as in step 2 of module M00016.
(3) L-Aspartate 4-semialdehyde => L-Homoserine. Reaction R01773 (EAO27_19785), as in step 3 of module M00018. Alternatively: Reaction R01775 (EAO27_19785), as in step 3 of module M00018.
(4) L-Homoserine => O-Succinyl-L-homoserine. Succinyl-CoA + L-Homoserine <=> CoA + O-Succinyl-L-homoserine (R01777, EC 2.3.1.46). Catalysed by homoserine O-acetyltransferase/O-succinyltransferase: EAO27_10525, EAO27_18160.
(5) O-Succinyl-L-homoserine => L-Cystathionine. Reaction R03260. No gene is listed for this step.
(6) From the product of step 3: L-Homoserine => O-Phospho-L-homoserine. Reaction R01771 (thrB), as in step 4 of module M00018.
(7) O-Phospho-L-homoserine => L-Cystathionine. Reaction R13363. No gene is listed for this step.
(8) L-Cystathionine => L-Homocysteine. L-Cystathionine + H2O <=> L-Homocysteine + Ammonia + Pyruvate (R01286, EC 4.4.1.13). Catalysed by cysteine-S-conjugate beta-lyase: metC (EAO27_07450), metC (EAO27_16595).
(9) L-Homocysteine => L-Methionine. 5-Methyltetrahydrofolate + L-Homocysteine <=> Tetrahydrofolate + L-Methionine (R00946, EC 2.1.1.13). Catalysed by 5-methyltetrahydrofolate--homocysteine methyltransferase: metH (EAO27_14355), EAO27_14365. Alternatively: 5-Methyltetrahydropteroyltri-L-glutamate + L-Homocysteine <=> Tetrahydropteroyltri-L-glutamate + L-Methionine (R04405, EC 2.1.1.14). Catalysed by 5-methyltetrahydropteroyltriglutamate--homocysteine methyltransferase: EAO27_09120.

Phenylalanine biosynthesis, chorismate => phenylpyruvate => phenylalanine (module M00024, partly present):
(1) Chorismate <=> Prephenate (R01715, EC 5.4.99.5). Catalysed by chorismate mutase: EAO27_06400.
(2) Prephenate => Phenylpyruvate. Prephenate <=> Phenylpyruvate + H2O + CO2 (R01373, EC 4.2.1.51). Catalysed by prephenate dehydratase: EAO27_12080.
(3) Phenylpyruvate => L-Phenylalanine. L-Phenylalanine + 2-Oxoglutarate <=> Phenylpyruvate + L-Glutamate (R00694, EC 2.6.1.1, 2.6.1.9). Catalysed by aspartate aminotransferase: EAO27_01145, EAO27_13855; histidinol-phosphate aminotransferase: EAO27_18165.

Isoleucine biosynthesis, pyruvate => 2-oxobutanoate (module M00535, partly present):
(1) Pyruvate => (R)-2-Methylmalate. Reaction R07399. No gene is listed for this step.
(2) (R)-2-Methylmalate => 2-Methylmaleate. (R)-2-Methylmalate <=> 2-Methylmaleate + H2O (R03896, EC 4.2.1.35). Catalysed by 3-isopropylmalate/(R)-2-methylmalate dehydratase large subunit: leuC (EAO27_02105), leuC (EAO27_09175); 3-isopropylmalate/(R)-2-methylmalate dehydratase small subunit: leuD (EAO27_02100), leuD (EAO27_09170).
(3) 2-Methylmaleate => D-erythro-3-Methylmalate. 2-Methylmaleate + H2O <=> D-erythro-3-Methylmalate (R03898, EC 4.2.1.35). Catalysed by 3-isopropylmalate/(R)-2-methylmalate dehydratase large subunit: leuC; 3-isopropylmalate/(R)-2-methylmalate dehydratase small subunit: leuD.
(4) D-erythro-3-Methylmalate => 2-Oxobutanoate. 2-Oxobutanoate + CO2 + NADH + H+ <=> D-erythro-3-Methylmalate + NAD+ (R00994, EC 1.1.1.85). Catalysed by 3-isopropylmalate dehydrogenase: leuB (EAO27_08780).

Further reactions:
L-Threonine => 2-Oxobutanoate. L-Threonine <=> 2-Oxobutanoate + Ammonia (R00996, EC 4.3.1.19). Catalysed by threonine dehydratase: EAO27_05640, EAO27_13730.
L-Methionine => S-Adenosyl-L-methionine. Orthophosphate + Diphosphate + S-Adenosyl-L-methionine <=> ATP + L-Methionine + H2O (R00177, EC 2.5.1.6). Catalysed by S-adenosylmethionine synthetase: EAO27_00940.
S-Adenosyl-L-homocysteine => S-Ribosyl-L-homocysteine. S-Adenosyl-L-homocysteine + H2O <=> S-Ribosyl-L-homocysteine + Adenine (R00194, EC 3.2.2.9). Catalysed by adenosylhomocysteine nucleosidase: EAO27_15950.
L-Arginine => L-Ornithine + Urea. L-Arginine + H2O <=> L-Ornithine + Urea (R00551, EC 3.5.3.1). Catalysed by arginase: EAO27_05400.
D-Fructose 1,6-bisphosphate <=> D-Glyceraldehyde 3-phosphate. D-Fructose 1,6-bisphosphate <=> Glycerone phosphate + D-Glyceraldehyde 3-phosphate (R01068, EC 4.1.2.13). Catalysed by fructose-bisphosphate aldolase, class I: EAO27_07740.
Prephenate => 3-(4-Hydroxyphenyl)pyruvate. Prephenate + NAD+ <=> 3-(4-Hydroxyphenyl)pyruvate + CO2 + NADH + H+ (R01728, EC 1.3.1.12). Catalysed by cyclohexadieny/prephenate dehydrogenase: EAO27_18170.
3-(4-Hydroxyphenyl)pyruvate => L-Tyrosine. L-Tyrosine + 2-Oxoglutarate <=> 3-(4-Hydroxyphenyl)pyruvate + L-Glutamate (R00734, EC 2.6.1.1, 2.6.1.9). Catalysed by aspartate aminotransferase: EAO27_01145, EAO27_13855; histidinol-phosphate aminotransferase: EAO27_18165.
L-Arogenate => L-Tyrosine. L-Arogenate + NAD+ <=> L-Tyrosine + CO2 + NADH + H+ (R00732, EC 1.3.1.43). Catalysed by cyclohexadieny/prephenate dehydrogenase: EAO27_18170.
L-Arogenate => L-Phenylalanine. L-Arogenate <=> L-Phenylalanine + H2O + CO2 (R00691, EC 4.2.1.51). Catalysed by prephenate dehydratase: EAO27_12080.
L-Serine => O-Acetyl-L-serine. L-Serine + Acetyl-CoA <=> O-Acetyl-L-serine + CoA (R00586, EC 2.3.1.30). Catalysed by serine O-acetyltransferase: cysE (EAO27_06480).
D-Ribose 5-phosphate => 5-Phospho-alpha-D-ribose 1-diphosphate. ATP + D-Ribose 5-phosphate <=> AMP + 5-Phospho-alpha-D-ribose 1-diphosphate (R01049, EC 2.7.6.1). Catalysed by ribose-phosphate pyrophosphokinase: EAO27_17555.
3-Methyl-2-oxobutanoic acid => alpha-Isopropylmalate. alpha-Isopropylmalate + CoA <=> Acetyl-CoA + 3-Methyl-2-oxobutanoic acid + H2O (R01213, EC 2.3.3.13). Catalysed by 2-isopropylmalate synthase: leuA (EAO27_11070).
alpha-Isopropylmalate => (2R,3S)-3-Isopropylmalate. (2R,3S)-3-Isopropylmalate <=> alpha-Isopropylmalate (R10170, EC 4.2.1.33). Catalysed by 3-isopropylmalate/(R)-2-methylmalate dehydratase large subunit: leuC; 3-isopropylmalate/(R)-2-methylmalate dehydratase small subunit: leuD.
(2R,3S)-3-Isopropylmalate => 4-Methyl-2-oxopentanoate. (2R,3S)-3-Isopropylmalate + NAD+ <=> 4-Methyl-2-oxopentanoate + CO2 + NADH + H+ (R10052, EC 1.1.1.85). Catalysed by 3-isopropylmalate dehydrogenase: leuB.
L-Aspartate <=> Oxaloacetate. L-Aspartate + 2-Oxoglutarate <=> Oxaloacetate + L-Glutamate (R00355, EC 2.6.1.1). Catalysed by aspartate aminotransferase: EAO27_01145, EAO27_13855.
L-Aspartate => L-Asparagine. ATP + L-Aspartate + L-Glutamine + H2O <=> AMP + Diphosphate + L-Asparagine + L-Glutamate (R00578, EC 6.3.5.4). Catalysed by asparagine synthase (glutamine-hydrolysing): EAO27_01395, asnB (EAO27_08090).
L-Glutamate => L-Glutamine. ATP + L-Glutamate + Ammonia <=> ADP + Orthophosphate + L-Glutamine (R00253, EC 6.3.1.2). Catalysed by glutamine synthetase: glnA (EAO27_01030).
L-Glutamine => L-Glutamate. 2 L-Glutamate + NADP+ <=> L-Glutamine + 2-Oxoglutarate + NADPH + H+ (R00114, EC 1.4.1.13). Catalysed by glutamate synthase (NADPH) large chain: EAO27_12985; glutamate synthase (NADPH) small chain: EAO27_12975.
L-Threonine <=> Glycine. L-Threonine <=> Glycine + Acetaldehyde (R00751, EC 4.1.2.48). Catalysed by threonine aldolase: EAO27_12230.
Glycine <=> L-Serine. 5,10-Methylenetetrahydrofolate + Glycine + H2O <=> Tetrahydrofolate + L-Serine (R00945, EC 2.1.2.1). Catalysed by glycine hydroxymethyltransferase: EAO27_06320.
L-Serine => Pyruvate. L-Serine <=> Pyruvate + Ammonia (R00220, EC 4.3.1.17, 4.3.1.19). Catalysed by L-serine dehydratase: EAO27_13315; threonine dehydratase: EAO27_05640, EAO27_13730.
(S)-1-Pyrroline-5-carboxylate => L-Proline. L-Proline + NAD+ <=> (S)-1-Pyrroline-5-carboxylate + NADH + H+ (R01248, EC 1.5.1.2). Catalysed by pyrroline-5-carboxylate reductase: proC.
L-Phenylalanine => L-Tyrosine. Tetrahydrobiopterin + L-Phenylalanine + Oxygen <=> Dihydrobiopterin + L-Tyrosine + H2O (R01795, EC 1.14.16.1). Catalysed by phenylalanine-4-hydroxylase: EAO27_15115.
L-Histidinol => L-Histidine. L-Histidinol + 2 NAD+ + H2O <=> L-Histidine + 2 NADH + 2 H+ (R01158, EC 1.1.1.23). Catalysed by histidinol dehydrogenase: hisD.
L-Leucine <=> 4-Methyl-2-oxopentanoate. L-Leucine + 2-Oxoglutarate <=> 4-Methyl-2-oxopentanoate + L-Glutamate (R01090, EC 2.6.1.42). Catalysed by branched-chain amino acid aminotransferase: EAO27_14300.

Modules complete in this genome:
Valine/isoleucine biosynthesis, pyruvate => valine / 2-oxobutanoate => isoleucine (M00019)
Serine biosynthesis, glycerate-3P => serine (M00020)
Cysteine biosynthesis, serine => cysteine (M00021)
Shikimate pathway, phosphoenolpyruvate + erythrose-4P => chorismate (M00022)
Tryptophan biosynthesis, chorismate => tryptophan (M00023)
Histidine biosynthesis, PRPP => histidine (M00026)
Ornithine biosynthesis, glutamate => ornithine (M00028)
Citrate cycle, first carbon oxidation, oxaloacetate => 2-oxoglutarate (M00010)
Glycolysis, core module involving three-carbon compounds (M00002)
PRPP biosynthesis, ribose-5P => PRPP (M00005)
Pentose phosphate pathway, non-oxidative phase, fructose-6P => ribose-5P (M00007)
Proline biosynthesis, glutamate => proline (M00015)
Lysine biosynthesis, succinyl-DAP pathway, aspartate => lysine (M00016)
Threonine biosynthesis, aspartate => homoserine => threonine (M00018)
Isoleucine biosynthesis, threonine => 2-oxobutanoate => isoleucine (M00570)
Leucine biosynthesis, 2-oxoisovalerate => 2-oxoisocaproate (M00432)
Arginine biosynthesis, ornithine => arginine (M00844)
